UTI89 (PaulineGHG/aucomana): pyrimidine deoxyribonucleosides salvage
Organism: an organism or community that the file does not name
4 reactions and 5 genes.

1. cytidine deaminase (CYTIDEAM-RXN)
   H+ + 2'-deoxycytidine + H2O -> 2'-deoxyuridine + ammonium  (cytosol)
   Genes: (UTI89_C2879) or (UTI89_C2416)

2. thymidine kinase (DURIDKI-RXN)
   2'-deoxyuridine + ATP -> H+ + dUMP + ADP  (cytosol)
   Genes: UTI89_C1436

3. thymidylate synthetase (THYMIDYLATESYN-RXN)
   a 5,10-methylenetetrahydrofolate + dUMP -> dTMP + a 7,8-dihydrofolate  (cytosol)
   Genes: (UTI89_C3229) or (UTI89_C4433)

4. thymidine kinase (THYKI-RXN)
   thymidine + ATP -> H+ + dTMP + ADP  (cytosol)
   Genes: UTI89_C1436

Genes: UTI89_C2879, UTI89_C2416, UTI89_C1436, UTI89_C3229, UTI89_C4433